Organism: Saccharomyces cerevisiae S288C
Source: YMDB

## Proteins
Probable 1-acyl-sn-glycerol-3-phosphate acyltransferase (SLC1, YDL052C, P33333); Glycerol-3-phosphate O-acyltransferase 1 (GPT1, YBL011W, P32784); Glycerol-3-phosphate O-acyltransferase 2 (GPT2, YKR067W, P36148); Lysophospholipid acyltransferase (ALE1, YOR175C, Q08548); CDP-diacylglycerol--glycerol-3-phosphate 3-phosphatidyltransferase (PGS1, YCL004W, P25578); Phosphatidate cytidylyltransferase (CDS1, YBR029C, P38221); Cardiolipin synthase (CRD1, YDL142C, Q07560); Lipase 5 (TGL5, YOR081C, Q12043); Lipase 4 (TGL4, YKR089C, P36165); Phosphatidylglycerophosphatase GEP4, mitochondrial (GEP4, YHR100C, P38812); Taz1p (N1NWI7); Cld1p (N1P9W4); Mitochondrial distribution and morphology protein 35 (MDM35, YKL053C-A, O60200); Mitochondrial distribution and morphology protein 10 (MDM10, YAL010C, P18409); Maintenance of mitochondrial morphology protein 1 (MMM1, YLL006W, P41800); Mitochondrial distribution and morphology protein 34 (MDM34, YGL219C, P53083); Phosphatidate cytidylyltransferase, mitochondrial (TAM41, YGR046W, P53230); Protein UPS1, mitochondrial (UPS1, YLR193C, Q05776); Lysophosphatidic acid:oleoyl-CoA acyltransferase 1 (LOA1, YPR139C, Q06508); Mitochondrial distribution and morphology protein 12 (MDM12, YOL009C, Q92328)

## Metabolites
Coenzyme A; Glycerol 3-phosphate; Pyrophosphate; LPA(16:0/0:0); Cytidine triphosphate; Palmityl-CoA; Dihydroxyacetone phosphate; Cytidine monophosphate; NADPH; NADP; hexadec-2-enoyl-CoA; palmitoyl-CoA; hydron; water; phosphate; PA(16:0/16:1(9Z)); CL(10:0/10:0/15:1(9Z)/29:0); 1-MLCL(0:0/16:0/16:0/16:0); 2-MLCL(16:0/16:0/16:0/0:0); CDP-DG(10:0/10:0); CDP-DG(15:1(9Z)/29:0); PA(10:0/10:0); Glycerone phosphate; PG(10:0/10:0); PGP(10:0/10:0)

## Reactions of these enzymes among the pathway's metabolites
1. PA(10:0/10:0) + Hydrogen Ion + Cytidine triphosphate => Pyrophosphate + CDP-DG(10:0/10:0); enzyme: Phosphatidate cytidylyltransferase (CDS1), Phosphatidate cytidylyltransferase, mitochondrial (TAM41)
2. CDP-DG(10:0/10:0) + Glycerol 3-phosphate => PGP(10:0/10:0) + hydron + Cytidine monophosphate; enzyme: CDP-diacylglycerol--glycerol-3-phosphate 3-phosphatidyltransferase (PGS1)
3. PGP(10:0/10:0) + water => phosphate + PG(10:0/10:0); enzyme: Phosphatidylglycerophosphatase GEP4, mitochondrial (GEP4)
4. PG(10:0/10:0) + CDP-DG(15:1(9Z)/29:0) => Cytidine monophosphate + Hydrogen Ion + CL(10:0/10:0/15:1(9Z)/29:0); enzyme: Cardiolipin synthase (CRD1)
5. CL(10:0/10:0/15:1(9Z)/29:0) => 1-MLCL(0:0/16:0/16:0/16:0); enzyme: Cld1p (N1P9W4)
6. 2-MLCL(16:0/16:0/16:0/0:0) => CL(10:0/10:0/15:1(9Z)/29:0); enzyme: Taz1p (N1NWI7)

Pathway: Cardiolipin Biosynthesis CL(10:0/10:0/15:1(9Z)/29:0) (PW003549)